KBase model GCF_002214645.1: Alanine, aspartate and glutamate metabolism
Organism: Diaphorobacter nitroreducens
14 reactions and 16 genes.
The model file names no subsystems; reactions are grouped by the subsystem or pathway that their identifiers have in BiGG, VMH, KEGG or MetaCyc, so a group may be only a fragment of its pathway.

reaction | equation | compartment | EC | gene rule | PMID
rxn00503_c0: (S)-1-pyrroline-5-carboxylate:NAD+ oxidoreductase | 2 H2O + NAD + 1-Pyrroline-5-carboxylate <=> NADH + L-Glutamate + H+ | cytosol | 1.5.1.12 | putA [BA022_RS07025] | -
rxn00555_c0: L-glutamine:D-fructose-6-phosphate isomerase (deaminating) | L-Glutamine + D-fructose-6-phosphate <=> L-Glutamate + D-Glucosamine phosphate | cytosol | 2.6.1.16 | glmS [BA022_RS12090] | -
rxn00182_c0: L-Glutamate:NAD+ oxidoreductase (deaminating) | H2O + NAD + L-Glutamate <=> NADH + NH3 + 2-Oxoglutarate + H+ | cytosol | 1.4.1.2, 1.4.1.3, 1.4.1.4 | BA022_RS14500 | -
rxn00184_c0: L-Glutamate:NADP+ oxidoreductase (deaminating) | H2O + NADP + L-Glutamate <=> NADPH + NH3 + 2-Oxoglutarate + H+ | cytosol | 1.4.1.3, 1.4.1.4 | BA022_RS14500 and gdhA [BA022_RS10570] | -
rxn00260_c0: L-Aspartate:2-oxoglutarate aminotransferase | 2-Oxoglutarate + L-Aspartate <=> L-Glutamate + Oxaloacetate | cytosol | 2.6.1.1 | BA022_RS05660 and BA022_RS17160 and BA022_RS14700 | -
rxn00187_c0: L-Glutamate:ammonia ligase (ADP-forming) | ATP + NH3 + L-Glutamate => ADP + Phosphate + L-Glutamine + H+ | cytosol | 6.3.1.2 | glnA [BA022_RS09420] | -
rxn00189_c0: L-Glutamine amidohydrolase | H2O + L-Glutamine => NH3 + L-Glutamate | cytosol | 3.5.1.2, 3.5.1.38, 6.3.5.4 | BA022_RS03520 | -
rxn00085_c0: L-Glutamate:NADP+ oxidoreductase (transaminating) | NADP + 2 L-Glutamate <=> NADPH + 2-Oxoglutarate + L-Glutamine + H+ | cytosol | 1.4.1.13 | BA022_RS11440 and BA022_RS11445 | -
rxn00416_c0: L-aspartate:L-glutamine amido-ligase (AMP-forming) | H2O + ATP + L-Aspartate + L-Glutamine => PPi + AMP + L-Glutamate + 2 H+ + L-Asparagine | cytosol | 6.3.5.4 | - | -
rxn00342_c0: L-Asparagine amidohydrolase | H2O + L-Asparagine => NH3 + L-Aspartate | cytosol | 3.5.1.1, 3.5.1.38 | BA022_RS06455 | -
rxn00262_c0: L-Aspartic acid:oxygen oxidoreductase (deaminating) | H2O + O2 + L-Aspartate => NH3 + H2O2 + Oxaloacetate | cytosol | 1.4.3.16, 1.4.3.2 | nadB [BA022_RS18640] | -
rxn01434_c0: L-Citrulline:L-aspartate ligase (AMP-forming) | ATP + L-Aspartate + Citrulline <=> PPi + AMP + 2 H+ + L-Argininosuccinate | cytosol | 6.3.4.5 | argG [BA022_RS02575] | -
rxn00802_c0: 2-(Nomega-L-arginino)succinate arginine-lyase (fumarate-forming) | L-Argininosuccinate <=> L-Arginine + Fumarate | cytosol | 4.3.2.1 | argH [BA022_RS00425] | -
rxn00347_c0: L-Aspartate ammonia-lyase | L-Aspartate <=> NH3 + Fumarate | cytosol | 3.5.1.38, 4.3.1.1 | BA022_RS07345 | -